output_orthofinder_from_LF82 (PaulineGHG/aucomana): TCA cycle I (prokaryotic)
Organism: an organism or community that the file does not name
10 reactions and 13 genes.

reaction | equation | compartment | EC | gene rule | PMID
Fumarate hydratase class II | (S)-malate <=> H2O + fumarate | cytosol | - | (UTI89_C4715) or (UTI89_C1799) or (UTI89_C1800) | -
Succinate dehydrogenase hydrophobic membrane anchor | an electron-transfer quinone + succinate <=> an electron-transfer quinol + fumarate | cytosol | - | UTI89_C0718 | -
Malate:quinone oxidoreductase | an electron-transfer quinone + (S)-malate <=> an electron-transfer quinol + oxaloacetate | cytosol | - | UTI89_C2490 | -
Citrate synthase | acetyl-CoA + H2O + oxaloacetate => citrate + CoA + H+ | cytosol | - | UTI89_C0715 | -
aconitate hydratase 2 | citrate <=> cis-aconitate + H2O | cytosol | - | (UTI89_C1547) or (UTI89_C0131) | -
cis-aconitate hydratase | cis-aconitate + H2O <=> D-threo-isocitrate | cytosol | - | (UTI89_C1547) or (UTI89_C0131) | -
Isocitrate dehydrogenase [NadP] | D-threo-isocitrate + NADP+ <=> 2-oxoglutarate + CO2 + NADPH | cytosol | - | UTI89_C1266 | -
2-oxoglutarate dehydrogenase complex | 2-oxoglutarate + CoA + NAD+ => succinyl-CoA + CO2 + NADH | cytosol | - | (UTI89_C0721) or (UTI89_C5027) | -
Succinyl-CoA ligase [adP-forming] subunit alpha | succinate + CoA + ATP <=> succinyl-CoA + ADP + phosphate | cytosol | - | UTI89_C0724 | -
Malate dehydrogenase | (S)-malate + NAD+ <=> oxaloacetate + NADH + H+ | cytosol | - | UTI89_C3667 | -